One subsystem of EMBL GEMs Mycobacterium diernhoferi Bard, a genome-scale metabolic model of Mycobacterium diernhoferi Bard: 14 reactions and 20 genes.
The model file names no subsystems; reactions are grouped by the subsystem or pathway that their identifiers have in BiGG, VMH, KEGG or MetaCyc, so a group may be only a fragment of its pathway.

reaction | equation | compartment | EC | gene rule | PMID
Oxoglutarate dehydrogenase (dihydrolipoamide S-succinyltransferase) | CoA + S Succinyldihydrolipoamide -> Succinyl-CoA + Dihydrolipoamide | cytosol | 2.3.1.61 | WP_073854057.1 or WP_073855913.1 | -
Succinyl-CoA synthetase (ADP-forming) | ATP + CoA + Succinate <-> ADP + Phosphate + Succinyl-CoA | cytosol | 6.2.1.5 | WP_073858932.1 and WP_073858933.1 | -
Fumarate reductase | 2-Demethylmenaquinol 8 + Fumarate -> 2-Demethylmenaquinone 8 + Succinate | cytosol | 1.3.99.1 | (WP_073855463.1 and WP_073856524.1 and WP_073856525.1 and WP_073856577.1) or (WP_073855464.1 and WP_073856524.1 and WP_073856525.1 and WP_073856577.1) or (WP_073856523.1 and WP_073856524.1 and WP_073856525.1 and WP_073856577.1) | -
Fumarase | Fumarate + H2O <-> L-Malate | cytosol | 4.2.1.2 | WP_073857951.1 | -
Malate dehydrogenase | L-Malate + NAD+ <-> H+ + NADH + Oxaloacetate | cytosol | 1.1.1.37 | WP_079244405.1 | -
Citrate synthase | Acetyl-CoA + H2O + Oxaloacetate -> Citrate + CoA + H+ | cytosol | 2.3.3.3 | WP_073858976.1 or WP_073858980.1 | -
Aconitase | Citrate <-> Isocitrate | cytosol | 4.2.1.3 | WP_073854770.1 | -
Isocitrate dehydrogenase (NADP) | Isocitrate + NADP+ <-> 2-Oxoglutarate + CO2 + NADPH | cytosol | 1.1.1.42 | WP_073856507.1 | -
2 oxoglutarate decarboxylase | 2-Oxoglutarate + H+ -> CO2 + Succinic semialdehyde | cytosol | 4.1.1.71 | WP_073858362.1 | -
Citrate lyase | Citrate -> Acetate + Oxaloacetate | cytosol | 4.1.3.6 | WP_073853376.1 | -
Malate dehydrogenase (ubiquinone 8 as acceptor) | L-Malate + Ubiquinone-8 -> Oxaloacetate + Ubiquinol-8 | cytosol | - | WP_073856157.1 | -
Malate dehydrogenase (menaquinone 8 as acceptor) | L-Malate + Menaquinone 8 -> Menaquinol 8 + Oxaloacetate | cytosol | - | WP_073856157.1 | -
Fumarate reductase | Fumarate + Menaquinol 8 -> Menaquinone 8 + Succinate | cytosol | - | (WP_073855463.1 and WP_073856524.1 and WP_073856525.1 and WP_073856577.1) or (WP_073855464.1 and WP_073856524.1 and WP_073856525.1 and WP_073856577.1) or (WP_073856523.1 and WP_073856524.1 and WP_073856525.1 and WP_073856577.1) | -
Succinate dehydrogenase | FADH2 + Fumarate -> FAD + Succinate | cytosol | 1.3.5.1 | WP_073856502.1 or (WP_073855463.1 and WP_073856524.1 and WP_073856525.1 and WP_073856577.1) or (WP_073855464.1 and WP_073856524.1 and WP_073856525.1 and WP_073856577.1) or (WP_073856523.1 and WP_073856524.1 and WP_073856525.1 and WP_073856577.1) | -

Subsystem: Citric Acid Cycle